One subsystem of Caccovivens_sp944383685_corn_gapFilled_adapted (ParkinsonLab/Chicken_microbiome), a genome-scale metabolic model of an organism or community that the file does not name: 3 reactions and 1 gene.

- H+ + NADH + Maleylacetate => NAD + 3-Oxoadipate in the cytosol. 3-oxoadipate:NAD+ oxidoreductase (EC 1.3.1.32), encoded by k141_49_1966_542.
- H+ + NADPH + Maleylacetate => NADP + 3-Oxoadipate in the cytosol. 3-oxoadipate:NADP+ oxidoreductase (EC 1.3.1.32), encoded by k141_49_1966_542.
- H+ + NADH + 5-Methylmaleylacetate => NAD + 2-Methyl-3-oxoadipate in the cytosol. maleylacetate reductase (EC 1.3.1.32), encoded by k141_49_1966_542.

Subsystem: gamma-hexachlorocyclohexane degradation